# Ribosome - Methanobacterium formicicum DSM1535
KEGG pathway mfi03010
Organism: Methanobacterium formicicum DSM1535 (Prokaryotes > Archaea > Methanobacteriota > Methanobacterium)
Derived from the reference map by orthology, which does not show that the pathway is active here.
Only part of this genome's gene assignments is listed here.
Class: Genetic Information Processing > Translation

[Genes]
* rpl1p (DSM1535_2457): large subunit ribosomal protein L1 [K02863]
* rplP0 (DSM1535_2458): large subunit ribosomal protein L10 [K02864]
* rpl10e (DSM1535_0870): large subunit ribosomal protein L10e [K02866]
* rpl11p (DSM1535_2456): large subunit ribosomal protein L11 [K02867]
* rpl13p (DSM1535_0298): 50S ribosomal protein L13P [K02871]
* rpl14p (DSM1535_0323): large subunit ribosomal protein L14 [K02874]
* DSM1535_0306: hypothetical protein [K02875]
* rpl15e (DSM1535_2382): large subunit ribosomal protein L15e [K02877]
* rpl18p (DSM1535_0315): large subunit ribosomal protein L18 [K02881]
* rpl19e (DSM1535_0316): large subunit ribosomal protein L19e [K02885]
* rpl22p (DSM1535_0329): large subunit ribosomal protein L22 [K02890]
* rpl3p (DSM1535_0334): large subunit ribosomal protein L3 [K02906]
* rpl30p (DSM1535_0313): large subunit ribosomal protein L30 [K02907]
* DSM1535_2373: hypothetical protein [K02921]
* rpl4p (DSM1535_0333): large subunit ribosomal protein L4e [K02930]
* rpl5p (DSM1535_0320): large subunit ribosomal protein L5 [K02931]
* DSM1535_0581: 50S ribosomal protein L7 [K02936]
* rps11p (DSM1535_0301): small subunit ribosomal protein S11 [K02948]
* rps12 (DSM1535_1619): small subunit ribosomal protein S12 [K02950]
* rps13 (DSM1535_0303): small subunit ribosomal protein S13 [K02952]
* rps15 (DSM1535_1326): small subunit ribosomal protein S15 [K02956]
* rps19 (DSM1535_0330): small subunit ribosomal protein S19 [K02965]
* rps19e (DSM1535_0661): small subunit ribosomal protein S19e [K02966]
* rps2 (DSM1535_0292): small subunit ribosomal protein S2 [K02967]
* DSM1535_0594: hypothetical protein [K02977]
* DSM1535_1194: hypothetical protein [K02978]
* DSM1535_0582: hypothetical protein [K02979]
* rps3 (DSM1535_0328): small subunit ribosomal protein S3 [K02982]
* rps3ae (DSM1535_0036): small subunit ribosomal protein S3Ae [K02984]
* rps4 (DSM1535_0302): small subunit ribosomal protein S4 [K02986]
* rps4e (DSM1535_0321): small subunit ribosomal protein S4e [K02987]
* rps5 (DSM1535_0314): small subunit ribosomal protein S5 [K02988]
* rps7 (DSM1535_1620): small subunit ribosomal protein S7 [K02992]
* rps8 (DSM1535_0319): small subunit ribosomal protein S8 [K02994]
* DSM1535_2333: 30S ribosomal protein S8e [K02995]
* rpl13p_rps9p (DSM1535_0297): small subunit ribosomal protein S9 [K02996]
